One subsystem of AGORA 1.03 Prevotella timonensis CRIS 5C-B1, a genome-scale metabolic model of Prevotella timonensis CRIS 5C-B1: 4 reactions and 3 genes.

reaction | equation | compartment | EC | gene rule | PMID
Arogenate dehydrogenase (NAD+) | L-Arogenate + Nicotinamide adenine dinucleotide <-> carbon dioxide + Nicotinamide adenine dinucleotide - reduced + L-tyrosine | cytosol | - | 679189.3.peg.801 | -
Tyrosine Transaminase | 2-Oxoglutarate + L-tyrosine <-> 3-(4-hydroxyphenyl)pyruvate + L-glutamate(1-) | cytosol | 2.6.1.1, 2.6.1.5, 2.6.1.57 | 679189.3.peg.361 | -
prephenate dehydrogenase | Nicotinamide adenine dinucleotide + Prephenate -> 3-(4-hydroxyphenyl)pyruvate + carbon dioxide + Nicotinamide adenine dinucleotide - reduced | cytosol | 1.3.1.12 | 679189.3.peg.801 | -
PrephenateNADP+ oxidoreductase(decarboxylating) | Nicotinamide adenine dinucleotide phosphate + Prephenate -> 3-(4-hydroxyphenyl)pyruvate + carbon dioxide + Nicotinamide adenine dinucleotide phosphate - reduced | cytosol | 1.3.1.13 | g.2933.peg.2216 | -

Genes: 679189.3.peg.801, g.2933.peg.2216, 679189.3.peg.361

Subsystem: Tyrosine metabolism